Histidine metabolism in Marinovum algicola DG 898
Subsystem of KBase model GCF_001046955.1, a genome-scale metabolic model of Marinovum algicola DG 898. It holds 16 reactions and 32 genes.
The model file names no subsystems; reactions are grouped by the subsystem or pathway that their identifiers have in BiGG, VMH, KEGG or MetaCyc, so a group may be only a fragment of its pathway.

reaction | equation | compartment | EC | gene rule | PMID
rxn02320_c0: 5-Amino-2-oxopentanoate:2-oxoglutarate aminotransferase | 2-Oxoglutarate + L-histidinol-phosphate <=> L-Glutamate + imidazole acetol-phosphate | cytosol | 2.6.1.9 | MALG_RS14220 and MALG_RS13710 | -
rxn00375_c0: N-Formyl-L-glutamate amidohydrolase | H2O + N-Formyl-L-glutamate <=> L-Glutamate + Formate | cytosol | 3.5.1.68 | MALG_RS01790 and MALG_RS21440 | -
rxn00789_c0: 1-(5-phospho-D-ribosyl)-ATP:diphosphate phospho-alpha-D-ribosyl-transferase | ATP + PRPP => PPi + H+ + Phosphoribosyl-ATP | cytosol | 2.4.2.17 | MALG_RS16565 or MALG_RS16570 | -
rxn02834_c0: Phosphoribosyl-ATP pyrophosphohydrolase | H2O + Phosphoribosyl-ATP => PPi + 2 H+ + Phosphoribosyl-AMP | cytosol | 3.6.1.31 | MALG_RS06595 and MALG_RS00665 | -
rxn02835_c0: 1-(5-phospho-D-ribosyl)-AMP 1,6-hydrolase | H2O + Phosphoribosyl-AMP <=> phosphoribosylformiminoaicar-phosphate | cytosol | 3.5.4.19 | MALG_RS06595 and MALG_RS00665 | -
rxn03175_c0: N-(5'-Phospho-D-ribosylformimino)-5-amino-1- (5''-phospho-D-ribosyl)-4-imidazolecarboxamide ketol-isomerase | H+ + phosphoribosylformiminoaicar-phosphate <=> phosphoribulosylformimino-AICAR-phosphate | cytosol | 5.3.1.16 | MALG_RS00675 | -
rxn03135_c0: Imidazole-glycerol-3-phosphate synthase | L-Glutamine + phosphoribulosylformimino-AICAR-phosphate => L-Glutamate + 2 H+ + D-erythro-imidazol-glycerol-phosphate + AICAR | cytosol | 2.4.2.-, 4.1.3.-, 4.3.2.10 | MALG_RS00690 and MALG_RS00670 | -
rxn02473_c0: D-erythro-1-(Imidazol-4-yl)glycerol 3-phosphate hydro-lyase | D-erythro-imidazol-glycerol-phosphate => H2O + imidazole acetol-phosphate | cytosol | 4.2.1.19 | MALG_RS00710 | -
rxn02160_c0: L-Histidinol-phosphate phosphohydrolase | H2O + L-histidinol-phosphate => Phosphate + L-Histidinol | cytosol | 3.1.3.15 | MALG_RS04145 | -
rxn02159_c0: L-Histidinol:NAD+ oxidoreductase | NAD + L-Histidinol <=> NADH + H+ + L-Histidinal | cytosol | 1.1.1.23 | MALG_RS01530 | -
rxn00863_c0: L-Histidinal:NAD+ oxidoreductase | H2O + NAD + L-Histidinal => NADH + 2 H+ + L-Histidine | cytosol | 1.1.1.23 | MALG_RS01530 | -
rxn00867_c0: L-histidine ammonia-lyase (urocanate-forming) | L-Histidine => NH3 + Urocanate | cytosol | 4.3.1.3 | MALG_RS21435 | -
rxn02085_c0: 4,5-Dihydro-4-oxo-5-imidazolepropanoate hydro-lyase | H+ + 4-Imidazolone-5-propanoate <=> H2O + Urocanate | cytosol | 4.2.1.49 | MALG_RS21445 | -
rxn01642_c0: 4-imidazolone-5-propanoate amidohydrolase | H2O + H+ + 4-Imidazolone-5-propanoate => N-Formimino-L-glutamate | cytosol | 3.5.2.7 | MALG_RS21430 | -
rxn01640_c0: N-Formimino-L-glutamate iminohydrolase | H2O + N-Formimino-L-glutamate <=> NH3 + N-Formyl-L-glutamate | cytosol | 3.5.3.13 | MALG_RS21425 | -
rxn02853_c0: Imidazole acetaldehyde:NAD+ oxidoreductase | H2O + NAD + Imidazole acetaldehyde => NADH + 2 H+ + 4-Imidazoleacetate | cytosol | 1.2.1.3 | MALG_RS05620 and MALG_RS03760 and MALG_RS00310 and MALG_RS23460 and MALG_RS18675 and MALG_RS23630 and MALG_RS21585 and MALG_RS23940 and MALG_RS01895 and MALG_RS04655 and MALG_RS03700 and MALG_RS16830 and MALG_RS16940 and MALG_RS09745 | -

Genes: MALG_RS14220, MALG_RS13710, MALG_RS21435, MALG_RS21425, MALG_RS16565, MALG_RS16570, MALG_RS04145, MALG_RS01530, MALG_RS01790, MALG_RS21440, MALG_RS06595, MALG_RS00665, MALG_RS00675, MALG_RS21430, MALG_RS00690, MALG_RS00670, MALG_RS05620, MALG_RS03760, MALG_RS00310, MALG_RS23460, MALG_RS18675, MALG_RS23630, MALG_RS21585, MALG_RS23940, MALG_RS01895, MALG_RS04655, MALG_RS03700, MALG_RS16830, MALG_RS16940, MALG_RS09745, MALG_RS21445, MALG_RS00710